Pseudomonas putida GB-1 SEED model (ModelSEED/ProjectNotebooks): n-Phenylalkanoic acid degradation
Organism: Pseudomonas putida
8 reactions and 9 genes.

reaction | equation | compartment | EC | gene rule | PMID
rxn03248: Hexanoyl-CoA:acetyl-CoA C-acyltransferase | Acetyl-CoA + Hexanoyl-CoA <-> CoA + 3-Oxooctanoyl-CoA | cytosol | 2.3.1.16 | (peg.1664) or (peg.2134) or (peg.4599) or (peg.622) | -
rxn06510: Lauroyl-CoA:acetyl-CoA C-acyltransferase | Acetyl-CoA + Lauroyl-CoA <-> CoA + 3-Oxotetradecanoyl-CoA | cytosol | 2.3.1.16 | (peg.1664) or (peg.2134) or (peg.4599) or (peg.622) | -
rxn00947: Palmitate:CoA ligase (AMP-forming) | ATP + CoA + H+ + Palmitate -> PPi + AMP + Palmitoyl-CoA | cytosol | 6.2.1.3 | (peg.2462) or (peg.3636) or (peg.4030 and peg.4031) | -
rxn02804: myristoyl-CoA:acetylCoA C-myristoyltransferase | Acetyl-CoA + Myristoyl-CoA <-> CoA + 3-Oxopalmitoyl-CoA | cytosol | 2.3.1.16 | (peg.1664) or (peg.2134) or (peg.4599) or (peg.622) | -
rxn00874: Acetyl-CoA:acetyl-CoA C-acetyltransferase | Acetyl-CoA + Butyryl-CoA <-> CoA + 3-Oxohexanoyl-CoA | cytosol | 2.3.1.9 | (peg.1664) or (peg.1828) or (peg.2134) or (peg.4599) or (peg.622) | -
rxn03243: Decanoyl-CoA:acetyl-CoA C-acyltransferase | Acetyl-CoA + Decanoyl-CoA <-> CoA + 3-Oxododecanoyl-CoA | cytosol | 2.3.1.16 | (peg.1664) or (peg.2134) or (peg.4599) or (peg.622) | -
rxn00178: Acetyl-CoA:acetyl-CoA C-acetyltransferase | 2 Acetyl-CoA <-> CoA + Acetoacetyl-CoA | cytosol | 2.3.1.9 | (peg.1664) or (peg.1828) or (peg.2134) or (peg.4599) or (peg.622) | -
rxn02680: Octanoyl-CoA:acetyl-CoA C-acyltransferase | Acetyl-CoA + Octanoyl-CoA <-> CoA + 3-Oxodecanoyl-CoA | cytosol | 2.3.1.16 | (peg.1664) or (peg.2134) or (peg.4599) or (peg.622) | -